Pathway: Non-homologous end-joining - Burkholderia pseudomallei MSHR511
KEGG pathway bpsm03450
Organism: Burkholderia pseudomallei MSHR511 (Prokaryotes > Bacteria > Betaproteobacteria > Burkholderia)
Genes are placed on KEGG's reference pathway by orthology. The organism may not use every step.
Class: Genetic Information Processing > Replication and repair

[Genes]
  BBQ_3896: Ku protein [K10979]
  ligD (BBQ_3897): DNA ligase D [K01971; EC 6.5.1.1]
